One subsystem of 382_genome (pavan-kumar-s/community_modelling), a genome-scale metabolic model of an organism or community that the file does not name: 5 reactions and 6 genes.

reaction | equation | compartment | EC | gene rule | PMID
Glycerone phosphate phosphohydrolase (alkaline optimum) | H2O + Glycerone-phosphate → Phosphate + Glycerone | cytosol | 3.1.3.2 | NODE_1_3691052_3692464 or NODE_1_2870897_2871676 or NODE_1_1357462_1356743 or NODE_1_334001_335671 or NODE_2_126261_127598 or NODE_2_141139_142377 | -
thiamin monophosphate phosphohydrolase | H2O + Thiamine phosphate → Phosphate + Thiamin | cytosol | 3.1.3.2 | NODE_1_3691052_3692464 or NODE_1_2870897_2871676 or NODE_1_1357462_1356743 or NODE_1_334001_335671 or NODE_2_126261_127598 or NODE_2_141139_142377 | -
4-Nitrophenyl phosphate phosphohydrolase | H2O + 4-Nitrophenyl phosphate → Phosphate + PNP | cytosol | 3.1.3.2 | NODE_1_3691052_3692464 or NODE_1_2870897_2871676 or NODE_1_1357462_1356743 or NODE_1_334001_335671 or NODE_2_126261_127598 or NODE_2_141139_142377 | -
2-Amino-4-hydroxy-6-(erythro-1,2,3-trihydroxypropyl) dihydropteridine triphosphate phosphohydrolase (alkaline optimum) | 3 H2O + 7,8-Dihydroneopterin 3'-triphosphate → 3 Phosphate + 2 H+ + Dihydroneopterin | cytosol | 3.1.3.2, 3.1.3.1 | NODE_1_3691052_3692464 or NODE_1_2870897_2871676 or NODE_1_1357462_1356743 or NODE_1_334001_335671 or NODE_2_126261_127598 or NODE_2_141139_142377 | -
alkaline phosphatase | H2O + ethylphosphate → Phosphate + Ethanol | cytosol | 3.1.3.2, 3.1.3.1 | NODE_1_3691052_3692464 or NODE_1_2870897_2871676 or NODE_1_1357462_1356743 or NODE_1_334001_335671 or NODE_2_126261_127598 or NODE_2_141139_142377 | -

Subsystem: diethylphosphate degradation